Cardiolipin Biosynthesis CL(14:0/16:1(9Z)/18:2(9Z,12Z)/18:3(9Z,12Z,15Z)) (SMP0096657, PW097680)

Organism: Drosophila melanogaster
Category: Metabolic

Summary
Cardiolipin (CL) is an important component of the inner mitochondrial membrane where it constitutes about 20% of the total lipid composition. It is essential for the optimal function of numerous enzymes that are involved in mitochondrial energy metabolism (Wikipedia). Cardiolipin biosynthesis occurs mainly in the mitochondria, but there also exists an alternative synthesis route for CDP-diacylglycerol that takes place in the endoplasmic reticulum. This second route may supplement this pathway. All membrane-localized enzymes are coloured dark green in the image. First, dihydroxyacetone phosphate (or glycerone phosphate) from glycolysis is used by the cytosolic enzyme glycerol-3-phosphate dehydrogenase [NAD(+)] to synthesize sn-glycerol 3-phosphate. Second, the mitochondrial outer membrane enzyme glycerol-3-phosphate acyltransferase esterifies an acyl-group to the sn-1 position of sn-glycerol 3-phosphate to form 1-acyl-sn-glycerol 3-phosphate (lysophosphatidic acid or LPA). Third, the enzyme 1-acyl-sn-glycerol-3-phosphate acyltransferase converts LPA into phosphatidic acid (PA or 1,2-diacyl-sn-glycerol 3-phosphate) by esterifying an acyl-group to the sn-2 position of the glycerol backbone. PA is then transferred to the inner mitochondrial membrane to continue cardiolipin synthesis. Fourth, magnesium-dependent phosphatidate cytidylyltransferase catalyzes the conversion of PA into CDP-diacylglycerol. Fifth, CDP-diacylglycerol--glycerol-3-phosphate 3-phosphatidyltransferase synthesizes phosphatidylglycerophosphate (PGP). Sixth, phosphatidylglycerophosphatase and protein-tyrosine phosphatase dephosphorylates PGP to form phosphatidylglycerol (PG). Last, cardiolipin synthase catalyzes the synthesis of cardiolipin by transferring a phosphatidyl group from a second CDP-diacylglycerol to PG. It requires a divalent metal cation cofactor.

Reactions
1. NADH + Dihydroxyacetone phosphate + Hydrogen Ion => NAD + Glycerol 3-phosphate; catalyst: Glycerol-3-phosphate dehydrogenase [NAD(+)], cytoplasmic (Gpdh)
2. Tetradecanoyl-CoA + Glycerol 3-phosphate => Coenzyme A + LPA(14:0/0:0); catalyst: BcDNA.GH07066 (mino)
3. LPA(14:0/0:0) + Palmitoleyl-CoA => Coenzyme A + PA(14:0/16:1(9Z)); catalyst: 1-acyl-sn-glycerol-3-phosphate acyltransferase (Agpat1)
4. Transport: PA(14:0/16:1(9Z)) [Mitochondrial Outer Membrane] => PA(14:0/16:1(9Z)) [Mitochondrial Inner Membrane]
5. Cytidine triphosphate + PA(14:0/16:1(9Z)) => CDP-DG(14:0/16:1(9Z)) + Pyrophosphate; catalyst: Phosphatidate cytidylyltransferase (CdsA-RA); EC 2.7.7.41
6. CDP-DG(14:0/16:1(9Z)) + Glycerol 3-phosphate => Cytidine monophosphate + PGP(14:0/16:1(9Z)); catalyst: CDP-diacylglycerol--glycerol-3-phosphate 3-phosphatidyltransferase (PL D); EC 2.7.8.5
7. Water + PGP(14:0/16:1(9Z)) => PG(14:0/16:1(9Z)) + Phosphate; catalyst: Phosphatidylglycerophosphatase and protein-tyrosine phosphatase 1 (PTPMT1)
8. PG(14:0/16:1(9Z)) + CDP-DG(18:2(9Z,12Z)/18:3(9Z,12Z,15Z)) => Cytidine monophosphate + CL(14:0/16:1(9Z)/18:2(9Z,12Z)/18:3(9Z,12Z,15Z)); catalyst: Probable cardiolipin synthase (CMP-forming) (CLS)

Linked pathways
Glycolysis via Dihydroxyacetone phosphate

Proteins
Phosphatidate cytidylyltransferase (CdsA-RA, B6IDT4); BcDNA.GH07066 (mino, Q9Y137); 1-acyl-sn-glycerol-3-phosphate acyltransferase (Agpat1, Q9VYJ4); Glycerol-3-phosphate dehydrogenase [NAD(+)], cytoplasmic (Gpdh, Q9VML0); CDP-diacylglycerol--glycerol-3-phosphate 3-phosphatidyltransferase (PL D, Q9VE36); Phosphatidylglycerophosphatase and protein-tyrosine phosphatase 1 (PTPMT1, Q9VCI6); Probable cardiolipin synthase (CMP-forming) (CLS, Q9VBN4)

Metabolites
CDP-DG(14:0/16:1(9Z)); CDP-DG(18:2(9Z,12Z)/18:3(9Z,12Z,15Z)); CL(14:0/16:1(9Z)/18:2(9Z,12Z)/18:3(9Z,12Z,15Z)); Coenzyme A; Cytidine monophosphate; Cytidine triphosphate; Dihydroxyacetone phosphate; Glycerol 3-phosphate; Hydrogen Ion; LPA(14:0/0:0); NAD; NADH; PA(14:0/16:1(9Z)); PG(14:0/16:1(9Z)); PGP(14:0/16:1(9Z)); Palmitoleyl-CoA; Phosphate; Pyrophosphate; Tetradecanoyl-CoA; Water